Path2Models BMID000000142172: Cysteine and methionine metabolism
Organism: Gluconobacter oxydans H24
34 reactions and 28 genes.
The model assigns no subsystems; reactions are grouped by the KEGG pathway of their KEGG reaction, so a group may be only a fragment of its pathway. Arrows are two-way because the pipeline did not curate directions.

- ATP + L-aspartate(1-) <-> 4-phosphonato-L-aspartic acid(2-) + ADP in the intracellular. ATP:L-aspartate 4-phosphotransferase (EC 2.7.2.4), encoded by B932_2489.
- H(+) + 4-phosphonato-L-aspartic acid(2-) + NADPH <-> L-aspartate 4-semialdehyde + NADP(+) + phosphate in the intracellular. L-Aspartate-4-semialdehyde:NADP+ oxidoreductase (phosphorylating) (EC 1.2.1.11), encoded by B932_1290.
- H(+) + NADH(2-) + L-aspartate 4-semialdehyde <-> L-homoserine zwitterion + NAD(+) in the intracellular. L-Homoserine:NAD+ oxidoreductase (EC 1.1.1.3), encoded by B932_0521.
- H(+) + L-aspartate 4-semialdehyde + NADPH <-> L-homoserine zwitterion + NADP(+) in the intracellular. L-homoserine:NADP+ oxidoreductase (EC 1.1.1.3), encoded by B932_0521.
- CoA + O-acetyl-L-homoserine zwitterion <-> acetyl-CoA(4-) + L-homoserine zwitterion in the intracellular. Acetyl-CoA:L-homoserine O-acetyltransferase (EC 2.3.1.31), encoded by B932_2191.
- CoA + O-acetyl-L-serine zwitterion <-> acetyl-CoA(4-) + L-serine in the intracellular. acetyl-CoA:L-serine O-acetyltransferase (EC 2.3.1.30), encoded by B932_1444.
- 2-aminoacrylic acid + H2O <-> L-serine in the intracellular. L-Serine hydro-lyase (EC 4.3.1.17), encoded by B932_0418.
- H2O + 5-(methylsulfanyl)-2,3-dioxopentyl phosphate(2-) <-> S-methyl-5-thio-D-ribulose 1-phosphate(2-) in the intracellular. S-methyl-5-thio-D-ribulose-1-phosphate hydro-lyase (EC 4.2.1.109), encoded by B932_0889.
- S-methyl-5-thio-alpha-D-ribose 1-phosphate(2-) <-> S-methyl-5-thio-D-ribulose 1-phosphate(2-) in the intracellular. 5-Methylthio-5-deoxy-D-ribose-1-phosphate ketol-isomerase (EC 5.3.1.23), encoded by B932_0431.
- H(+) + S-methyl-5-thio-alpha-D-ribose 1-phosphate(2-) + ADP <-> ATP + 5-S-methyl-5-thio-alpha-D-ribofuranose in the intracellular. ATP:S5-methyl-5-thio-D-ribose 1-phosphotransferase (EC 2.7.1.100), encoded by B932_0290.
- adenine + S-methyl-5-thio-alpha-D-ribose 1-phosphate(2-) <-> 5'-S-methyl-5'-thioadenosine + phosphate in the intracellular. S-methyl-5'-thioadenosine:phosphate S-methyl-5-thio-alpha-D-ribosyl-transferase (EC 2.4.2.28), encoded by B932_0085.
- H(+) + spermidine(3+) + 5'-S-methyl-5'-thioadenosine <-> putrescine + S-adenosylmethioninaminium in the intracellular. S-adenosylmethioninamine:putrescine 3-aminopropyltransferase (EC 2.5.1.16), encoded by B932_1033.
- H(+) + S-adenosyl-L-methionine <-> CO(2) + S-adenosylmethioninaminium in the intracellular. S-adenosyl-L-methionine carboxy-lyase [(5-deoxy-5-adenosyl)(3-aminopropyl)methylsulfonium-forming] (EC 4.1.1.50), encoded by B932_1034.
- H(+) + 5'-S-methyl-5'-thioadenosine + spermine(4+) <-> spermidine(3+) + S-adenosylmethioninaminium in the intracellular. S-adenosylmethioninamine:spermidine 3-aminopropyltransferase (EC 2.5.1.16, 2.5.1.22), encoded by B932_1033.
- H2O + L-cystathionine dizwitterion <-> homocysteine zwitterion + NH4(+) + pyruvate in the intracellular. L-cystathionine L-homocysteine-lyase (deaminating; pyruvate-forming) (EC 4.4.1.8), encoded by B932_1133 or B932_2457.
- O-succinyl-L-homoserinate(1-) + hydrogen sulfide <-> homocysteine zwitterion + succinate(2-) in the intracellular. O4-succinyl-L-homoserine:hydrogen sulfide S-(3-amino-3-carboxypropyl)transferase (EC 2.5.1.-, 2.5.1.48, 4.2.99.9), encoded by B932_0362.
- L-methionine zwitterion + (6S)-5,6,7,8-tetrahydrofolate <-> homocysteine zwitterion + 5-methyltetrahydrofolate(2-) in the intracellular. 5-Methyltetrahydrofolate:L-homocysteine S-methyltransferase (EC 2.1.1.13, 2.1.1.14), encoded by B932_3422 or B932_0610.
- homocysteine zwitterion + 5-methyltetrahydropteroyltri-L-glutamate(4-) <-> tetrahydropteroyltri-L-glutamate(4-) + L-methionine zwitterion in the intracellular. 5-Methyltetrahydropteroyltri-L-glutamate:L-homocysteine S-methyltransferase (EC 2.1.1.14), encoded by B932_0610 or B932_3422.
- H2O + ATP + L-methionine zwitterion <-> diphosphate(3-) + S-adenosyl-L-methionine + phosphate in the intracellular. ATP:L-methionine S-adenosyltransferase (EC 2.5.1.6), encoded by B932_1306.
- H(+) + a DNA 5-methylcytosine + S-adenosyl-L-homocysteine <-> DNA-Cytosines + S-adenosyl-L-methionine in the intracellular. S-Adenosyl-L-methionine:DNA (cytosine-5-)-methyltransferase (EC 2.1.1.37), encoded by B932_2369.
- H(+) + S-adenosyl-L-homocysteine + L-methionine zwitterion <-> homocysteine zwitterion + S-adenosyl-L-methionine in the intracellular. S-Adenosyl-L-methionine:L-homocysteine S-methyltransferase (EC 2.1.1.-, 2.1.1.10), encoded by B932_0610 or B932_3422.
- S-adenosyl-L-homocysteine + H2O <-> homocysteine zwitterion + adenosine in the intracellular. S-Adenosyl-L-homocysteine hydrolase (EC 3.3.1.1), encoded by B932_1052.
- homocysteine zwitterion + betaine <-> N,N-dimethylglycine zwitterion + L-methionine zwitterion in the intracellular. Trimethylaminoacetate:L-homosysteine S-methyltransferase (EC 2.1.1.5), encoded by B932_0610 or B932_3422.
- H2O + L-cystine zwitterion <-> NH4(+) + pyruvate + 3-disulfanyl-L-alanine zwitterion in the intracellular. L-Cystine L-Cysteine-lyase (deaminating) (EC 4.4.1.1, 4.4.1.8), encoded by B932_1133 or B932_2457.
- H2O + L-cysteine zwitterion <-> H(+) + NH4(+) + pyruvate + hydrogen sulfide in the intracellular. L-Cysteine hydrogen-sulfide-lyase (deaminating; pyruvate-forming) (EC 4.1.99.1, 4.4.1.1, 4.4.1.8), encoded by B932_1133 or B932_2457.
- acetate + L-cysteine zwitterion <-> O-acetyl-L-serine zwitterion + hydrogen sulfide in the intracellular. O3-acetyl-L-serine:hydrogen-sulfide 2-amino-2-carboxyethyltransferase (EC 2.5.1.47, 2.5.1.49, 2.5.1.65, 4.2.99.8), encoded by B932_0435 or B932_0756.
- pyruvate + trioxidosulfanidosulfate(1-) <-> 3-mercaptopyruvate + HSO(3)(-) in the intracellular. 3-Mercaptopyruvate:cyanide sulfurtransferase (EC 2.8.1.2), encoded by B932_1132 or B932_2456.
- 2-oxoglutarate + L-cysteine zwitterion <-> 3-mercaptopyruvate + glutamate(1-) in the intracellular. L-cysteine:2-oxoglutarate aminotransferase (EC 2.6.1.1), encoded by B932_2289 or B932_2290.
- 2-oxoglutarate + L-cysteine zwitterion <-> 3-mercaptopyruvate + L-glutamate in the intracellular. L-Cysteine:2-oxoglutarate aminotransferase (EC 2.6.1.1, 2.6.1.3), encoded by B932_2289 or B932_2290.
- 2-oxoglutarate + L-cysteate(1-) <-> 3-sulfonatopyruvate(2-) + L-glutamate in the intracellular. L-cysteate:2-oxoglutarate aminotransferase (EC 2.6.1.1), encoded by B932_2289 or B932_2290.
- 2-oxoglutarate + 3-sulfino-L-alanine <-> 3-sulfinyl-pyruvate + L-glutamate in the intracellular. 3-sulfino-L-alanine:2-oxoglutarate aminotransferase (EC 2.6.1.-, 2.6.1.1), encoded by B932_2289 or B932_2290.
- H2O + 5-(methylsulfanyl)-2,3-dioxopentyl phosphate(2-) <-> H(+) + 1,2-dihydroxy-3-keto-5-methylthiopentene + phosphate in the intracellular. 2-hydroxy-5-(methylthio)-3-oxopent-1-enyl phosphate phosphohydrolase (EC 3.1.3.77, 3.1.3.87), encoded by B932_0887.
- H(+) + 4-methylthio-2-oxobutanoate + formate <-> dioxygen + 1,2-dihydroxy-3-keto-5-methylthiopentene in the intracellular. 1,2-dihydroxy-5-(methylthio)pent-1-en-3-one:oxygen oxidoreductase (formate-forming) (EC 1.13.11.54), encoded by B932_0888.
- H(+) + dioxygen + 1,2-dihydroxy-3-keto-5-methylthiopentene <-> H(+) + 3-(methylthio)propionate + carbon monoxide(1+) + formate in the intracellular. 1,2-dihydroxy-5-(methylthio)pent-1-en-3-one:oxygen oxidoreductase (formate- and CO-forming) (EC 1.13.11.53), encoded by B932_0888.

Genes: B932_2489, B932_1290, B932_0521, B932_0362, B932_0888, B932_0889, B932_0431, B932_0290, B932_0085, B932_1033, B932_1034, B932_3422, B932_0610, B932_1133, B932_2457, B932_1306, B932_1052, B932_2369, B932_0887, B932_0435, B932_0756, B932_1444, B932_0418, B932_2289, B932_2290, B932_1132, B932_2456, B932_2191